One subsystem of 709_or_mb1_mdr_rdr_dp_mb2_lib_bz_fix (JorgeAEP/JorgeEspejel_MasterThesis), a genome-scale metabolic model of an organism or community that the file does not name: 5 reactions and 4 genes.
The model file names no subsystems; reactions are grouped by the subsystem or pathway that their identifiers have in BiGG, VMH, KEGG or MetaCyc, so a group may be only a fragment of its pathway.

reaction | equation | compartment | EC | gene rule | PMID
A6PAG | ATP + D-Galactose → ADP + H+ + D-Galactose 6-phosphate | cytosol | - | BFONLB_05435 | -
A6PAG2 | ATP + Beta D-Galactose → ADP + H+ + D-Galactose 6-phosphate | cytosol | - | BFONLB_05435 | -
D Fructose 1 phosphate D glyceraldehyde 3 phosphate lyase | D-Fructose 1-phosphate ⇌ Dihydroxyacetone phosphate + D-Glyceraldehyde | cytosol | 4.1.2.13 | BFONLB_06119 | -
Mannose 1 phosphate guanylyltransferase | GTP + H+ + D-Mannose 1-phosphate → GDP-D-mannose + Diphosphate | cytosol | 2.7.7.13 | BFONLB_01444 | -
D sorbitol dehydrogenase  D fructose producing | NAD+ + D-Sorbitol → D-Fructose + H+ + NADH | cytosol | 1.1.1.14, 1.1.1.15 | BFONLB_03382 | -

Genes: BFONLB_05435, BFONLB_06119, BFONLB_01444, BFONLB_03382

Subsystem: Fructose and mannose metabolism